Aminosugar metabolism in Enterococcus faecalis UAA409
Subsystem of AGORA2 Enterococcus faecalis UAA409, a genome-scale metabolic model of Enterococcus faecalis UAA409, version 2.01. It holds 11 reactions and 15 genes.

reaction | equation | compartment | EC | gene rule | PMID
ACGAMK: N-Acetylglucosamine Kinase | N-acetyl-D-glucosamine + ATP -> N-acetyl-D-glucosamine 6-phosphate(2-) + ADP + H+ | cytosol | 2.7.1.59 | - | -
AGDC: N-Acetylglucosamine-6-Phosphate Deacetylase | N-acetyl-D-glucosamine 6-phosphate(2-) + H2O -> Acetate + D-Glucosamine 6-phosphate | cytosol | 3.5.1.25 | UIU_RS04670 or UIU_RS08835 | -
G6PDA: Glucosamine-6-Phosphate Deaminase | D-Glucosamine 6-phosphate + H2O -> D-Fructose 6-phosphate + Ammonium | cytosol | 3.5.99.6 | UIU_RS15555 or UIU_RS15630 | -
GF6PTA: Glutamine-Fructose-6-Phosphate Transaminase | D-Fructose 6-phosphate + L-glutamine -> D-Glucosamine 6-phosphate + L-glutamate | cytosol | 2.6.1.16 | 1158637.3.1780.peg | -
UAGDP: UDP-N-Acetylglucosamine Diphosphorylase | N-Acetyl-D-glucosamine 1-phosphate + H+ + UTP -> Diphosphate + UDP-N-acetyl-alpha-D-glucosamine(2-) | cytosol | 2.7.7.23 | 1158637.3.2721_5_4.peg | -
UAG2E: UDP-N-acetylglucosamine 2-epimerase | UDP-N-acetyl-alpha-D-glucosamine(2-) <-> UDP-N-acetyl-D-mannosamine | cytosol | 5.1.3.14 | UIU_RS15265 | -
UACMAMAT: beta-1,4-N-acetylmannosaminyltransferase | UDP-N-acetyl-D-mannosamine + Undecaprenyl diphospho N-acetyl-glucosamine <-> N-Acetyl-beta-D-mannosaminyl-1,4-N-acetyl-D- glucosaminyldiphosphoundecaprenol + H+ + UDP | cytosol | 2.4.1.187 | UIU_RS08090 | -
UAG2EMA: UDP-N-acetyl-D-glucosamine 2-epimerase (Hydrolysis) | H2O + UDP-N-acetyl-alpha-D-glucosamine(2-) <-> N-acetyl-D-mannosamine + H+ + UDP | cytosol | 3.2.1.183, 5.1.3.14, 5.1.3.7 | UIU_RS15265 | -
UAG4E: UDP-N-Acetylglucosamine 4-Epimerase | UDP-N-acetyl-alpha-D-glucosamine(2-) <-> UDP-N-acetyl-D-galactosamine(2-) | cytosol | 5.1.3.7 | UIU_RS12500 or UIU_RS14880 or UIU_RS05490 or UIU_RS07600 | -
UAGCVT_r: UDP-N-acetylglucosamine 1-carboxyvinyltransferase (EC 2.5.1.7) | Phosphoenolpyruvate + UDP-N-acetyl-alpha-D-glucosamine(2-) <-> phosphate + UDP-N-acetyl-3-O-(1-carboxyvinyl)-D-glucosamine | cytosol | 2.5.1.7 | UIU_RS14050 or UIU_RS08070 | -
UDPGALM: UDPgalactopyranose mutase | UDP-D-galactose(2-) -> UDP-D-galacto-1,4-furanose | cytosol | 5.4.99.9 | UIU_RS13660 | -

Genes: UIU_RS04670, UIU_RS08835, UIU_RS15555, UIU_RS15630, 1158637.3.1780.peg, UIU_RS08090, UIU_RS15265, UIU_RS12500, UIU_RS14880, UIU_RS05490, UIU_RS07600, UIU_RS14050, UIU_RS08070, 1158637.3.2721_5_4.peg, UIU_RS13660